Ether lipid metabolism - Leclercia sp. Colony189
KEGG pathway ler00565
Organism: Leclercia sp. Colony189 (Prokaryotes > Bacteria > Enterobacteria > Leclercia)
Projected from a reference pathway through KEGG orthologs, so not all of it need apply to this organism.
Class: Metabolism > Lipid metabolism

## Reactions
  O-1-Alk-1-enyl-2-acyl-sn-glycero-3-phosphoethanolamine => 1-(1-Alkenyl)-sn-glycero-3-phosphoethanolamine. O-1-Alk-1-enyl-2-acyl-sn-glycero-3-phosphoethanolamine + H2O <=> 1-(1-Alkenyl)-sn-glycero-3-phosphoethanolamine + Carboxylate (R07379, EC 3.1.1.4). Catalysed by phospholipase A1/A2: pldA (GNG29_22025).
  1-Radyl-2-acyl-sn-glycero-3-phosphocholine => 1-Organyl-2-lyso-sn-glycero-3-phosphocholine. 1-Radyl-2-acyl-sn-glycero-3-phosphocholine + H2O <=> 1-Organyl-2-lyso-sn-glycero-3-phosphocholine + Carboxylate (R07387, EC 3.1.1.4). Catalysed by phospholipase A1/A2: pldA.
